AGORA2 Enterococcus faecalis str Symbioflor 1: Tyrosine metabolism
Organism: Enterococcus faecalis str Symbioflor 1
7 reactions and 13 genes.

1. 3, 4-Dihydroxyphenylethyleneglycol:NAD+ Oxidoreductase, EC 1.1.1.1
   3,4-Dihydroxymandelaldehyde + H+ + NADH ⇌ 3,4-Dihydroxyphenylethyleneglycol + NAD+  (cytosol)
   Genes: EFS1_RS03750 or WP_002363992.1 or EFS1_RS07215 or WP_002354901.1 or WP_015212143.1
   Rhea 31150; KEGG R04880; MetaNetX MNXR94833

2. 3-Hydroxy-L-Tyrosine Carboxy-Lyase, EC 4.1.1.28
   L-dopa + H+ → CO2 + Dopamine  (cytosol)
   Genes: 1261557.3.482.peg
   MetaNetX MNXR94896

3. prephenate dehydrogenase, EC 1.3.1.12
   NAD+ + Prephenate → 3-(4-hydroxyphenyl)pyruvate + CO2 + NADH  (cytosol)
   Genes: 1261557.3.1321_15.peg
   MetaNetX MNXR4402

4. Tyrosine Transaminase, EC 2.6.1.1, 2.6.1.5, 2.6.1.57, 2.6.1.9
   2-Oxoglutarate + L-tyrosine ⇌ 3-(4-hydroxyphenyl)pyruvate + L-glutamate  (cytosol)
   Genes: 1261557.3.110_21.peg or 1261557.3.1904_21.peg or 1261557.3.717_21.peg
   KEGG R00734; MetaNetX MNXR105000

5. PrephenateNADP+ oxidoreductase(decarboxylating), EC 1.3.1.13
   NADP+ + Prephenate → 3-(4-hydroxyphenyl)pyruvate + CO2 + NADPH  (cytosol)
   Genes: WP_002389318.1 or EFS1_RS06850
   MetaNetX MNXR4403

6. ATP:[protein]-L-tyrosine O-phosphotransferase (receptor-type)
   ATP + H+ + Protein tyrosine ⇌ Protein Tyrosine Phosphate + ADP  (cytosol)
   Genes: WP_002388830.1

7. L-Tyrosine Carboxy-Lyase, EC 4.1.1.25, 4.1.1.28
   H+ + L-tyrosine → CO2 + Tyramine  (cytosol)
   Genes: 1261557.3.482.peg
   KEGG R00736; MetaNetX MNXR104990

Genes: EFS1_RS03750, WP_002363992.1, EFS1_RS07215, WP_002354901.1, WP_015212143.1, 1261557.3.482.peg, 1261557.3.1321_15.peg, WP_002389318.1, EFS1_RS06850, WP_002388830.1, 1261557.3.110_21.peg, 1261557.3.1904_21.peg, 1261557.3.717_21.peg